# Metabolic pathways - Butyricimonas faecihominis (part 5 of 5)
KEGG pathway bfh01100
Organism: Butyricimonas faecihominis (Prokaryotes > Bacteria > Bacteroidota > Butyricimonas)
Derived from the reference map by orthology, which does not show that the pathway is active here.

[Further reactions]
* UMP <=> Uridine. dTTP + Uridine <=> dTDP + UMP (R02097). Catalysed by uridine kinase: F1611_01745.
* UMP <=> Uridine. dCTP + Uridine <=> dCDP + UMP (R02327). Catalysed by uridine kinase: F1611_01745.
* UMP <=> Uridine. dUTP + Uridine <=> dUDP + UMP (R02332). Catalysed by uridine kinase: F1611_01745.
* Thiamin diphosphate <=> Thiamin monophosphate. Thiamin diphosphate + H2O <=> Thiamin monophosphate + Orthophosphate (R00615, EC 3.6.1.-). Catalysed by ribosome biogenesis GTPase / thiamine phosphate phosphatase: rsgA.
* Thiamin diphosphate <=> Thiamin triphosphate. Thiamin diphosphate + ADP <=> Thiamin triphosphate + AMP (R11319, EC 2.7.4.3). Catalysed by adenylate kinase: F1611_06190.
* Inositol 1-phosphate <=> myo-Inositol. Inositol 1-phosphate + H2O <=> myo-Inositol + Orthophosphate (R01185, EC 3.1.3.25). Catalysed by myo-inositol-1(or 4)-monophosphatase: F1611_03745.
* 2-Polyprenyl-6-methoxy-1,4-benzoquinone <=> 2-Polyprenyl-3-methyl-6-methoxy-1,4-benzoquinone. 2-Polyprenyl-6-methoxy-1,4-benzoquinone + S-Adenosyl-L-methionine <=> 2-Polyprenyl-3-methyl-6-methoxy-1,4-benzoquinone + S-Adenosyl-L-homocysteine (R08774). Catalysed by demethylmenaquinone methyltransferase / 2-methoxy-6-polyprenyl-1,4-benzoquinol methylase: ubiE.
* Links Ubiquinol and Ubiquinone. 2 Ubiquinol + Oxygen + 4 H+ <=> 2 Ubiquinone + 2 H2O + 4 H+ (R11325, EC 7.1.1.7). Catalysed by cytochrome bd ubiquinol oxidase subunit I: F1611_12410; cytochrome bd ubiquinol oxidase subunit II: cydB (F1611_12415).
* L-Aspartate 4-semialdehyde <=> L-Homocysteine. Hydrogen sulfide + L-Aspartate 4-semialdehyde + 2 Reduced ferredoxin + 2 H+ <=> L-Homocysteine + H2O + 2 Oxidized ferredoxin (R12505, EC 2.8.1.16). Catalysed by L-aspartate semialdehyde sulfurtransferase: F1611_05050; L-aspartate semialdehyde sulfurtransferase ferredoxin: F1611_05045.
* meso-2,6-Diaminoheptanedioate <=> UDP-N-acetylmuramoyl-L-alanyl-gamma-D-glutamyl-meso-2,6-diaminopimelate. ATP + UDP-N-acetylmuramoyl-L-alanyl-D-glutamate + meso-2,6-Diaminoheptanedioate <=> ADP + Orthophosphate + UDP-N-acetylmuramoyl-L-alanyl-gamma-D-glutamyl-meso-2,6-diaminopimelate (R02788, EC 6.3.2.13). Catalysed by UDP-N-acetylmuramoyl-L-alanyl-D-glutamate--2,6-diaminopimelate ligase: F1611_04225.
* UDP-N-acetylmuramoyl-L-alanyl-gamma-D-glutamyl-meso-2,6-diaminopimelate <=> UDP-N-acetylmuramoyl-L-alanyl-D-glutamyl-6-carboxy-L-lysyl-D-alanyl-D-alanine. ATP + UDP-N-acetylmuramoyl-L-alanyl-gamma-D-glutamyl-meso-2,6-diaminopimelate + D-Alanyl-D-alanine <=> ADP + Orthophosphate + UDP-N-acetylmuramoyl-L-alanyl-D-glutamyl-6-carboxy-L-lysyl-D-alanyl-D-alanine (R04617, EC 6.3.2.10). Catalysed by Alr-MurF fusion protein: F1611_01120; UDP-N-acetylmuramoyl-tripeptide--D-alanyl-D-alanine ligase: F1611_00545.
* UDP-N-acetylmuramoyl-L-alanyl-D-glutamyl-6-carboxy-L-lysyl-D-alanyl-D-alanine <=> Undecaprenyl-diphospho-N-acetylmuramoyl-L-alanyl-D-glutamyl-meso-2,6-diaminopimeloyl-D-alanyl-D-alanine. UDP-N-acetylmuramoyl-L-alanyl-D-glutamyl-6-carboxy-L-lysyl-D-alanyl-D-alanine + di-trans,poly-cis-Undecaprenyl phosphate <=> UMP + Undecaprenyl-diphospho-N-acetylmuramoyl-L-alanyl-D-glutamyl-meso-2,6-diaminopimeloyl-D-alanyl-D-alanine (R05630, EC 2.7.8.13). Catalysed by phospho-N-acetylmuramoyl-pentapeptide-transferase: F1611_04230.
* Undecaprenyl-diphospho-N-acetylmuramoyl-L-alanyl-D-glutamyl-meso-2,6-diaminopimeloyl-D-alanyl-D-alanine <=> Undecaprenyl-diphospho-N-acetylmuramoyl-(N-acetylglucosamine)-L-alanyl-D-glutamyl-meso-2,6-diaminopimeloyl-D-alanyl-D-alanine. Undecaprenyl-diphospho-N-acetylmuramoyl-L-alanyl-D-glutamyl-meso-2,6-diaminopimeloyl-D-alanyl-D-alanine + UDP-N-acetyl-alpha-D-glucosamine <=> Undecaprenyl-diphospho-N-acetylmuramoyl-(N-acetylglucosamine)-L-alanyl-D-glutamyl-meso-2,6-diaminopimeloyl-D-alanyl-D-alanine + UDP (R05032, EC 2.4.1.227). Catalysed by UDP-N-acetylglucosamine--N-acetylmuramyl-(pentapeptide) pyrophosphoryl-undecaprenol N-acetylglucosamine transferase: murG (F1611_04245).
* Cellobiose <=> D-Glucose. Cellobiose + H2O <=> 2 D-Glucose (R00306, EC 3.2.1.21). Catalysed by beta-glucosidase: F1611_00330.
* Cellodextrin <=> Cellobiose. Cellodextrin + (n-2) H2O <=> (n-2) D-Glucose + Cellobiose (R02887, EC 3.2.1.21). Catalysed by beta-glucosidase: F1611_00330.
* beta-D-Glucoside <=> D-Glucose. beta-D-Glucoside + H2O <=> D-Glucose + ROH (R03527, EC 3.2.1.21). Catalysed by beta-glucosidase: F1611_00330.
* D-Glucuronolactone <=> D-Glucarate. D-Glucuronolactone + NAD+ + 2 H2O <=> D-Glucarate + NADH + H+ (R02957, EC 1.2.1.3). Catalysed by aldehyde dehydrogenase (NAD+): F1611_08400.
* Indole-3-acetaldehyde <=> Indole-3-acetate. Indole-3-acetaldehyde + NAD+ + H2O <=> Indole-3-acetate + NADH + H+ (R02678, EC 1.2.1.3). Catalysed by aldehyde dehydrogenase (NAD+): F1611_08400.
* 3-Hydroxyanthranilate <=> Cinnavalininate. 2 3-Hydroxyanthranilate + 4 Oxygen <=> Cinnavalininate + 2 Superoxide + 2 Hydrogen peroxide + 2 H+ (R02670, EC 1.11.1.6). Catalysed by catalase: F1611_00215.
* Nicotinate D-ribonucleotide <=> Nicotinate. Nicotinate D-ribonucleotide + Diphosphate + ADP + Orthophosphate <=> Nicotinate + 5-Phospho-alpha-D-ribose 1-diphosphate + ATP + H2O + H+ (R01724, EC 6.3.4.21). Catalysed by nicotinate phosphoribosyltransferase: pncB (F1611_08525).
* Nicotinate D-ribonucleotide <=> Deamino-NAD+. Deamino-NAD+ + H2O <=> AMP + Nicotinate D-ribonucleotide (R03004, EC 3.6.1.22). Catalysed by NAD+ diphosphatase: nudC (F1611_04570).
* Nicotinate D-ribonucleotide <=> Nicotinate D-ribonucleoside. Nicotinate D-ribonucleotide + H2O <=> Nicotinate D-ribonucleoside + Orthophosphate (R03346, EC 3.1.3.5). Catalysed by 5'-nucleotidase: F1611_11215.
* Nicotinate D-ribonucleoside <=> Nicotinate. Nicotinate D-ribonucleoside + Orthophosphate <=> Nicotinate + alpha-D-Ribose 1-phosphate + H+ (R02295, EC 2.4.2.1). Catalysed by purine-nucleoside phosphorylase: F1611_12340.
* NAD+ <=> NADP+. ATP + NAD+ <=> ADP + NADP+ (R00104, EC 2.7.1.23). Catalysed by NAD+ kinase: F1611_10765.
* NAD+ <=> Nicotinamide. NAD+ + Histone N6-acetyl-L-lysine + H2O <=> Nicotinamide + Histone-L-lysine + O-Acetyl-ADP-ribose + H+ (R10633, EC 2.3.1.286). Catalysed by NAD-dependent protein deacetylase/lipoamidase: F1611_09310.
* NAD+ <=> Nicotinamide. NAD+ + Protein N6-acetyl-L-lysine + H2O <=> Nicotinamide + Protein lysine + O-Acetyl-ADP-ribose + H+ (R10634, EC 2.3.1.286). Catalysed by NAD-dependent protein deacetylase/lipoamidase: F1611_09310.
* dGDP <=> dGTP. dGTP + Pyruvate <=> dGDP + Phosphoenolpyruvate (R01858, EC 2.7.1.40). Catalysed by pyruvate kinase: pyk.
* dGDP <=> dGMP. ATP + dGMP <=> ADP + dGDP (R02090, EC 2.7.4.8). Catalysed by guanylate kinase: F1611_15180.
* dCDP <=> dCMP. ATP + dCMP <=> ADP + dCDP (R01665, EC 2.7.4.25). Catalysed by CMP/dCMP kinase: F1611_10365.
* L-Alanine <=> Pyruvate. L-Alanine + NAD+ + H2O <=> Pyruvate + Ammonia + NADH + H+ (R00396, EC 1.4.1.1). Catalysed by alanine dehydrogenase: F1611_08050.
* L-Alanine <=> D-Alanine (R00401, EC 5.1.1.1). Catalysed by Alr-MurF fusion protein: F1611_01120.
* L-Citrulline <=> L-Arginine. L-Arginine + H2O <=> L-Citrulline + Ammonia (R00552, EC 3.5.3.6). Catalysed by arginine deiminase: F1611_02800.
* Indole <=> L-Tryptophan. L-Tryptophan + H2O <=> Indole + Pyruvate + Ammonia (R00673, EC 4.1.99.1). Catalysed by tryptophanase: F1611_04085.
* Indole <=> L-Tryptophan. L-Serine + Indole <=> L-Tryptophan + H2O (R00674, EC 4.2.1.20). Catalysed by tryptophan synthase beta chain: F1611_11560.
* Pyridoxamine phosphate <=> Pyridoxamine. ATP + Pyridoxamine <=> ADP + Pyridoxamine phosphate (R02493, EC 2.7.1.35). Catalysed by pyridoxine kinase: F1611_11940.
* dTTP <=> dTMP. dTTP + H2O <=> dTMP + Diphosphate (R11323, EC 3.6.1.-). Catalysed by nucleoside triphosphate pyrophosphatase: maf.
* Thymidine <=> dTMP. dTMP + H2O <=> Thymidine + Orthophosphate (R01569, EC 3.1.3.5). Catalysed by 5'-nucleotidase: F1611_11215.
* 7,8-Diaminononanoate <=> 8-Amino-7-(carboxyamino)nonanoate. 7,8-Diaminononanoate + CO2 <=> 8-Amino-7-(carboxyamino)nonanoate (R12933, EC 6.3.3.3). Catalysed by dethiobiotin synthetase: bioD.
* Biotin <=> Biotinyl-5'-AMP. ATP + Biotin <=> Diphosphate + Biotinyl-5'-AMP (R01074, EC 6.3.4.15). Catalysed by BirA family transcriptional regulator, biotin operon repressor / biotin---[acetyl-CoA-carboxylase] ligase: F1611_02990.
* Biotinyl-5'-AMP <=> Holo-[carboxylase]. Biotinyl-5'-AMP + Apo-[carboxylase] <=> AMP + Holo-[carboxylase] (R05145, EC 6.3.4.15). Catalysed by BirA family transcriptional regulator, biotin operon repressor / biotin---[acetyl-CoA-carboxylase] ligase: F1611_02990.
* Starch <=> Dextrin. Starch <=> Dextrin + Maltose (R02112, EC 3.2.1.1). Catalysed by alpha-amylase: F1611_09280.
* Maltodextrin <=> Maltose. Maltodextrin + H2O <=> Maltose (R11262, EC 3.2.1.1). Catalysed by alpha-amylase: F1611_09280.
* S-Adenosyl-L-homocysteine <=> S-Inosyl-L-homocysteine. S-Adenosyl-L-homocysteine + H2O <=> S-Inosyl-L-homocysteine + Ammonia (R00193, EC 3.5.4.28). Catalysed by 5-methylthioadenosine/S-adenosylhomocysteine deaminase: F1611_15395.
* Tetrahydrobiopterin <=> 7,8-Dihydrobiopterin. Tetrahydrobiopterin + NADP+ <=> 7,8-Dihydrobiopterin + NADPH + H+ (R11765, EC 1.5.1.3). Catalysed by dihydrofolate reductase: F1611_01205.
* O-Acetyl-L-serine <=> S-Sulfo-L-cysteine. O-Acetyl-L-serine + Thiosulfate <=> S-Sulfo-L-cysteine + Acetate (R03132, EC 2.5.1.144). Catalysed by S-sulfo-L-cysteine synthase (O-acetyl-L-serine-dependent): F1611_12215.
* Naringenin <=> Naringenin 7-O-beta-D-glucoside. Naringenin 7-O-beta-D-glucoside + H2O <=> Naringenin + beta-D-Glucose (R13081, EC 3.2.1.21). Catalysed by beta-glucosidase: F1611_00330.
* (S)-4-Hydroxymandelonitrile <=> Dhurrin. Dhurrin + H2O <=> (S)-4-Hydroxymandelonitrile + beta-D-Glucose (R10035, EC 3.2.1.21). Catalysed by beta-glucosidase: F1611_00330.
* 3-Dehydrosphinganine <=> Oxidized ceramide. 3-Dehydrosphinganine + Acyl-CoA <=> Oxidized ceramide + CoA (R13552, EC 2.3.1.-). Catalysed by bacterial ceramide synthase: F1611_01660.
* (GalNAc)2 (GlcA)1 (S)2 <=> DWA-2. G12336 + H2O <=> DWA-2 + N-Acetylgalactosamine 4-sulfate (R07825, EC 3.2.1.35). Catalysed by hyaluronoglucosaminidase: F1611_03955.
* Propanoate <=> Propanoyl-CoA. ATP + Propanoate + CoA <=> ADP + Orthophosphate + Propanoyl-CoA (R00920, EC 6.2.1.13). Catalysed by acetate---CoA ligase (ADP-forming): F1611_14770.
* Propanoate <=> Propanoyl phosphate. ATP + Propanoate <=> ADP + Propanoyl phosphate (R01353, EC 2.7.2.1). Catalysed by acetate kinase: F1611_07255.
* D-Tagatose 6-phosphate <=> D-Tagatose 1,6-bisphosphate. D-Tagatose 6-phosphate + ATP <=> D-Tagatose 1,6-bisphosphate + ADP (R03236, EC 2.7.1.11). Catalysed by 6-phosphofructokinase 1: pfkA; ATP-dependent phosphofructokinase / diphosphate-dependent phosphofructokinase: F1611_11550.
* D-Tagatose 6-phosphate <=> D-Tagatose 1,6-bisphosphate. CTP + D-Tagatose 6-phosphate <=> CDP + D-Tagatose 1,6-bisphosphate (R03237, EC 2.7.1.11). Catalysed by 6-phosphofructokinase 1: pfkA.
* D-Tagatose 6-phosphate <=> D-Tagatose 1,6-bisphosphate. UTP + D-Tagatose 6-phosphate <=> UDP + D-Tagatose 1,6-bisphosphate (R03238, EC 2.7.1.11). Catalysed by 6-phosphofructokinase 1: pfkA.
* D-Tagatose 6-phosphate <=> D-Tagatose 1,6-bisphosphate. ITP + D-Tagatose 6-phosphate <=> IDP + D-Tagatose 1,6-bisphosphate (R03239, EC 2.7.1.11). Catalysed by 6-phosphofructokinase 1: pfkA.
* myo-Inositol 4-phosphate <=> myo-Inositol. myo-Inositol 4-phosphate + H2O <=> myo-Inositol + Orthophosphate (R01186, EC 3.1.3.25). Catalysed by myo-inositol-1(or 4)-monophosphatase: F1611_03745.
* 4-Aminobutyraldehyde <=> 4-Aminobutanoate. 4-Aminobutyraldehyde + NADP+ + H2O <=> 4-Aminobutanoate + NADPH + H+ (R01986, EC 1.2.1.3). Catalysed by aldehyde dehydrogenase (NAD+): F1611_08400.
* 4-Aminobutyraldehyde <=> 4-Aminobutanoate. 4-Aminobutyraldehyde + NAD+ + H2O <=> 4-Aminobutanoate + NADH + H+ (R02549, EC 1.2.1.3). Catalysed by aldehyde dehydrogenase (NAD+): F1611_08400.
* Putrescine <=> N-Acetylputrescine. Acetyl-CoA + Putrescine <=> CoA + N-Acetylputrescine (R01154, EC 2.3.1.57). Catalysed by diamine N-acetyltransferase: F1611_03365.
* N1-(3-Aminopropyl)agmatine <=> Spermidine. N1-(3-Aminopropyl)agmatine + H2O <=> Spermidine + Urea (R10347, EC 3.5.3.24). Catalysed by N1-aminopropylagmatine ureohydrolase: speB (F1611_15400).
* L-Glutamate 5-semialdehyde <=> L-Glutamate. L-Glutamate 5-semialdehyde + NAD+ + H2O <=> L-Glutamate + NADH + H+ (R00245, EC 1.2.1.88). Catalysed by 1-pyrroline-5-carboxylate dehydrogenase: pruA.
* 3'-Phosphoadenylyl sulfate <=> Adenylyl sulfate. 3'-Phosphoadenylyl sulfate + H2O <=> Adenylyl sulfate + Orthophosphate (R00508, EC 3.1.3.7). Catalysed by bifunctional oligoribonuclease and PAP phosphatase NrnA: F1611_06510.
* Lactose <=> alpha-D-Glucose + D-Galactose. Lactose + H2O <=> alpha-D-Glucose + D-Galactose (R01678, EC 3.2.1.23). Catalysed by beta-galactosidase: F1611_01550, F1611_16590.
* sn-Glycerol 3-phosphate <=> Glycerone phosphate. sn-Glycerol 3-phosphate + NAD+ <=> Glycerone phosphate + NADH + H+ (R00842, EC 1.1.1.94). Catalysed by glycerol-3-phosphate dehydrogenase (NAD(P)+): F1611_01650.
* sn-Glycerol 3-phosphate <=> Glycerone phosphate. sn-Glycerol 3-phosphate + NADP+ <=> Glycerone phosphate + NADPH + H+ (R00844, EC 1.1.1.94). Catalysed by glycerol-3-phosphate dehydrogenase (NAD(P)+): F1611_01650.
* sn-Glycerol 3-phosphate <=> Glycerol. ATP + Glycerol <=> ADP + sn-Glycerol 3-phosphate (R00847, EC 2.7.1.30). Catalysed by glycerol kinase: glpK (F1611_16165).
* sn-Glycerol 3-phosphate <=> Glycerone phosphate. sn-Glycerol 3-phosphate + FAD <=> Glycerone phosphate + FADH2 (R00848, EC 1.1.5.3). Catalysed by glycerol-3-phosphate dehydrogenase: F1611_19100; glycerol-3-phosphate dehydrogenase subunit B: glpB (F1611_11375); glycerol-3-phosphate dehydrogenase subunit C: glpC (F1611_11370).
* Taurocholate <=> Cholic acid. Taurocholate + H2O <=> Cholic acid + Taurine (R02797, EC 3.5.1.24). Catalysed by choloylglycine hydrolase: F1611_13995.
* Glycocholate <=> Cholic acid. Glycocholate + H2O <=> Cholic acid + Glycine (R05835, EC 3.5.1.24). Catalysed by choloylglycine hydrolase: F1611_13995.
* Globotriaosylceramide <=> Globoside. H2O + Globoside <=> N-Acetyl-D-galactosamine + Globotriaosylceramide (R05963, EC 3.2.1.52). Catalysed by hexosaminidase: F1611_08110.
* GM3 <=> GM2. GM2 + H2O <=> GM3 + N-Acetyl-D-galactosamine (R06004, EC 3.2.1.52). Catalysed by hexosaminidase: F1611_08110.
* Cardiolipin <=> Phosphatidylglycerol. 2 Phosphatidylglycerol <=> Cardiolipin + Glycerol (R07390, EC 2.7.8.-). Catalysed by cardiolipin synthase A/B: cls (F1611_01125).
* D-Glucose 6-phosphate <=> D-Glucose. ATP + D-Glucose <=> ADP + D-Glucose 6-phosphate (R00299, EC 2.7.1.2). Catalysed by glucokinase: F1611_01285, F1611_03970.
* D-Glucose 6-phosphate <=> D-Fructose 6-phosphate (R00771, EC 5.3.1.9). Catalysed by glucose-6-phosphate isomerase: F1611_08005.
* Lactosylceramide <=> Glucosylceramide. Lactosylceramide + H2O <=> Glucosylceramide + D-Galactose (R03355, EC 3.2.1.23). Catalysed by beta-galactosidase: F1611_01550, F1611_16590.
* Lactosylceramide sulfate <=> Gangliotriaosylceramide-II3 sulfate. Gangliotriaosylceramide-II3 sulfate + H2O <=> Lactosylceramide sulfate + N-Acetyl-D-galactosamine (R12963, EC 3.2.1.52). Catalysed by hexosaminidase: F1611_08110.
* Cys-Gly <=> Glycine + L-Cysteine. Cys-Gly + H2O <=> L-Cysteine + Glycine (R00899, EC 3.4.11.2, 3.4.13.-). Catalysed by aminopeptidase N: F1611_14925; dipeptidase D: F1611_03030, F1611_06525.
* R-S-Cysteinylglycine <=> S-Substituted L-cysteine. R-S-Cysteinylglycine + H2O <=> S-Substituted L-cysteine + Glycine (R04951, EC 3.4.11.2, 3.4.13.-). Catalysed by aminopeptidase N: F1611_14925; dipeptidase D: F1611_03030, F1611_06525.
* Nitroalkane <=> Nitrite. Ethylnitronate + Oxygen + Reduced FMN <=> Acetaldehyde + Nitrite + FMN + H2O (R00025, EC 1.13.12.16). Catalysed by nitronate monooxygenase: F1611_04490.
* L-Asparagine <=> L-Aspartate. L-Asparagine + H2O <=> L-Aspartate + Ammonia (R00485, EC 3.5.1.1). Catalysed by L-asparaginase: ansB (F1611_06245), F1611_18115.
* ITP <=> IMP. ITP + H2O <=> IMP + Diphosphate (R00720, EC 3.6.1.66). Catalysed by XTP/dITP diphosphohydrolase: F1611_15030.
* Ethanol <=> Acetaldehyde. Ethanol + NADP+ <=> Acetaldehyde + NADPH + H+ (R00746, EC 1.1.1.2). Catalysed by alcohol dehydrogenase (NADP+): F1611_15470.
* Dolichyl phosphate D-mannose <=> GDP-mannose + Dolichyl phosphate. GDP-mannose + Dolichyl phosphate <=> GDP + Dolichyl phosphate D-mannose (R01009, EC 2.4.1.83). Catalysed by dolichol-phosphate mannosyltransferase: F1611_00540.
* Butanoylphosphate <=> Butanoyl-CoA. Butanoyl-CoA + Orthophosphate <=> CoA + Butanoylphosphate (R01174, EC 2.3.1.19). Catalysed by phosphate butyryltransferase: F1611_06200.
* 2-Oxosuccinamate <=> Oxaloacetate. 2-Oxosuccinamate + H2O <=> Oxaloacetate + Ammonia (R00348, EC 3.5.1.3). Catalysed by omega-amidase: F1611_05340, F1611_15210.
* Acyl-[acyl-carrier protein] <=> trans-2,3-Dehydroacyl-[acyl-carrier protein]. Acyl-[acyl-carrier protein] + NADP+ <=> trans-2,3-Dehydroacyl-[acyl-carrier protein] + NADPH + H+ (R01404, EC 1.3.1.10). Catalysed by enoyl-[acyl-carrier protein] reductase I: F1611_06355.
* Cob(I)alamin <=> Cobamide coenzyme. ATP + Cob(I)alamin <=> Triphosphate + Cobamide coenzyme (R01492, EC 2.5.1.17). Catalysed by cob(I)alamin adenosyltransferase: F1611_00510, F1611_18845.
* Deoxycytidine <=> dCMP. dCMP + H2O <=> Deoxycytidine + Orthophosphate (R01664, EC 3.1.3.5). Catalysed by 5'-nucleotidase: F1611_11215.
* Butanoylphosphate <=> Butanoic acid. ATP + Butanoic acid <=> ADP + Butanoylphosphate (R01688, EC 2.7.2.7). Catalysed by butyrate kinase: buk (F1611_06835).
* (R)-S-Lactoylglutathione <=> (R)-Lactate. (R)-S-Lactoylglutathione + H2O <=> Glutathione + (R)-Lactate (R01736, EC 3.1.2.6). Catalysed by hydroxyacylglutathione hydrolase: F1611_01840.
* Imidazole-4-acetaldehyde <=> Imidazole-4-acetate. Imidazole-4-acetaldehyde + NAD+ + H2O <=> Imidazole-4-acetate + NADH + H+ (R04065, EC 1.2.1.3). Catalysed by aldehyde dehydrogenase (NAD+): F1611_08400.
* Nicotinamide-beta-riboside <=> Nicotinamide. Nicotinamide-beta-riboside + Orthophosphate <=> Nicotinamide + alpha-D-Ribose 1-phosphate (R02294, EC 2.4.2.1). Catalysed by purine-nucleoside phosphorylase: F1611_12340.
* Nicotinamide-beta-riboside <=> Nicotinamide D-ribonucleotide. Nicotinamide D-ribonucleotide + H2O <=> Nicotinamide-beta-riboside + Orthophosphate (R02323, EC 3.1.3.5). Catalysed by 5'-nucleotidase: F1611_11215.
* Nicotinamide D-ribonucleotide <=> NAD+. NAD+ + H2O <=> AMP + Nicotinamide D-ribonucleotide (R00103, EC 3.6.1.22). Catalysed by NAD+ diphosphatase: nudC.
* Nicotinamide D-ribonucleotide <=> NAD+. ATP + Nicotinamide D-ribonucleotide <=> Diphosphate + NAD+ (R00137, EC 2.7.7.18). Catalysed by nicotinate-nucleotide adenylyltransferase: F1611_15175.
* Deoxycytidine <=> Deoxyuridine. Deoxycytidine + H2O <=> Deoxyuridine + Ammonia (R02485, EC 3.5.4.5). Catalysed by cytidine deaminase: F1611_01470.
* Deoxyuridine <=> dUMP. dUMP + H2O <=> Deoxyuridine + Orthophosphate (R02102, EC 3.1.3.5). Catalysed by 5'-nucleotidase: F1611_11215.
* Deoxyuridine <=> Uracil. Deoxyuridine + Orthophosphate <=> Uracil + 2-Deoxy-D-ribose 1-phosphate (R02484, EC 2.4.2.3, 2.4.2.1). Catalysed by uridine phosphorylase: F1611_19860; purine-nucleoside phosphorylase: F1611_12340.
* (R)-S-Lactoylglutathione <=> Methylglyoxal. (R)-S-Lactoylglutathione <=> Glutathione + Methylglyoxal (R02530, EC 4.4.1.5). Catalysed by lactoylglutathione lyase: F1611_02390.
* beta-D-Fructose 6-phosphate <=> alpha-D-Glucose 6-phosphate. alpha-D-Glucose 6-phosphate <=> beta-D-Fructose 6-phosphate (R02740, EC 5.3.1.9). Catalysed by glucose-6-phosphate isomerase: F1611_08005.
* 2-Deoxy-D-ribose 5-phosphate <=> D-Glyceraldehyde 3-phosphate. 2-Deoxy-D-ribose 5-phosphate <=> D-Glyceraldehyde 3-phosphate + Acetaldehyde (R01066, EC 4.1.2.4). Catalysed by deoxyribose-phosphate aldolase: deoC (F1611_15970).
* 3-Oxoacyl-[acyl-carrier protein] <=> (3R)-3-Hydroxyacyl-[acyl-carrier protein]. (3R)-3-Hydroxyacyl-[acyl-carrier protein] + NADP+ <=> 3-Oxoacyl-[acyl-carrier protein] + NADPH + H+ (R02767, EC 1.1.1.100). Catalysed by 3-oxoacyl-[acyl-carrier protein] reductase: fabG, F1611_19245.
* (3R)-3-Hydroxyacyl-[acyl-carrier protein] <=> trans-2,3-Dehydroacyl-[acyl-carrier protein]. (3R)-3-Hydroxyacyl-[acyl-carrier protein] <=> trans-2,3-Dehydroacyl-[acyl-carrier protein] + H2O (R10208, EC 4.2.1.59). Catalysed by UDP-3-O-[3-hydroxymyristoyl] N-acetylglucosamine deacetylase / 3-hydroxyacyl-[acyl-carrier-protein] dehydratase: F1611_13615.
* UDP-N-acetylmuramoyl-L-alanine <=> UDP-N-acetylmuramoyl-L-alanyl-D-glutamate. ATP + UDP-N-acetylmuramoyl-L-alanine + D-Glutamate <=> ADP + Orthophosphate + UDP-N-acetylmuramoyl-L-alanyl-D-glutamate (R02783, EC 6.3.2.9). Catalysed by UDP-N-acetylmuramoylalanine--D-glutamate ligase: murD (F1611_04235).
* UDP-N-acetylmuramoyl-L-alanyl-gamma-D-glutamyl-L-lysine <=> UDPMurNAc(oyl-L-Ala-D-gamma-Glu-L-Lys-D-Ala-D-Ala). ATP + UDP-N-acetylmuramoyl-L-alanyl-gamma-D-glutamyl-L-lysine + D-Alanyl-D-alanine <=> ADP + Orthophosphate + UDPMurNAc(oyl-L-Ala-D-gamma-Glu-L-Lys-D-Ala-D-Ala) (R04573, EC 6.3.2.10). Catalysed by Alr-MurF fusion protein: F1611_01120; UDP-N-acetylmuramoyl-tripeptide--D-alanyl-D-alanine ligase: F1611_00545.
* UDPMurNAc(oyl-L-Ala-D-gamma-Glu-L-Lys-D-Ala-D-Ala) <=> MurAc(oyl-L-Ala-D-gamma-Glu-L-Lys-D-Ala-D-Ala)-diphospho-undecaprenol. UDPMurNAc(oyl-L-Ala-D-gamma-Glu-L-Lys-D-Ala-D-Ala) + di-trans,poly-cis-Undecaprenyl phosphate <=> UMP + MurAc(oyl-L-Ala-D-gamma-Glu-L-Lys-D-Ala-D-Ala)-diphospho-undecaprenol (R05629, EC 2.7.8.13). Catalysed by phospho-N-acetylmuramoyl-pentapeptide-transferase: F1611_04230.
* MurAc(oyl-L-Ala-D-gamma-Glu-L-Lys-D-Ala-D-Ala)-diphospho-undecaprenol <=> Undecaprenyl-diphospho-N-acetylmuramoyl-(N-acetylglucosamine)-L-alanyl-gamma-D-glutamyl-L-lysyl-D-alanyl-D-alanine. MurAc(oyl-L-Ala-D-gamma-Glu-L-Lys-D-Ala-D-Ala)-diphospho-undecaprenol + UDP-N-acetyl-alpha-D-glucosamine <=> Undecaprenyl-diphospho-N-acetylmuramoyl-(N-acetylglucosamine)-L-alanyl-gamma-D-glutamyl-L-lysyl-D-alanyl-D-alanine + UDP (R05662, EC 2.4.1.227). Catalysed by UDP-N-acetylglucosamine--N-acetylmuramyl-(pentapeptide) pyrophosphoryl-undecaprenol N-acetylglucosamine transferase: murG.
* XTP <=> Xanthosine 5'-phosphate. XTP + H2O <=> Xanthosine 5'-phosphate + Diphosphate (R02720, EC 3.6.1.66). Catalysed by XTP/dITP diphosphohydrolase: F1611_15030.
* Pantetheine <=> Pantetheine 4'-phosphate. ATP + Pantetheine <=> ADP + Pantetheine 4'-phosphate (R02971, EC 2.7.1.33). Catalysed by type III pantothenate kinase: F1611_13870.
* UDP-N-acetylmuramoyl-L-alanine <=> UDP-N-acetylmuramate. ATP + UDP-N-acetylmuramate + L-Alanine <=> ADP + Orthophosphate + UDP-N-acetylmuramoyl-L-alanine (R03193, EC 6.3.2.8). Catalysed by UDP-N-acetylmuramate--alanine ligase: F1611_04250.
* 4-Trimethylammoniobutanal <=> 4-Trimethylammoniobutanoate. 4-Trimethylammoniobutanal + NAD+ + H2O <=> 4-Trimethylammoniobutanoate + NADH + H+ (R03283, EC 1.2.1.3). Catalysed by aldehyde dehydrogenase (NAD+): F1611_08400.
* 2-Carboxy-2,5-dihydro-5-oxofuran-2-acetate <=> 2-Oxo-2,3-dihydrofuran-5-acetate. 2-Carboxy-2,5-dihydro-5-oxofuran-2-acetate <=> 2-Oxo-2,3-dihydrofuran-5-acetate + CO2 (R03470, EC 4.1.1.44). Catalysed by 4-carboxymuconolactone decarboxylase: F1611_07810.
* Carbamate <=> Carbamoyl phosphate. ATP + Carbamate <=> ADP + Carbamoyl phosphate (R01395, EC 2.7.2.2, 6.3.5.5). Catalysed by carbamate kinase: F1611_11475; carbamoyl-phosphate synthase large subunit: carB; carbamoyl-phosphate synthase small subunit: carA.
* D-Allose 6-phosphate <=> D-Allulose 6-phosphate (R09030, EC 5.3.1.6). Catalysed by ribose 5-phosphate isomerase B: rpiB.
* L-Selenocysteine <=> L-Alanine + Hydrogen selenide. L-Selenocysteine + Reduced acceptor <=> Hydrogen selenide + L-Alanine + Acceptor (R03599, EC 4.4.1.16). Catalysed by cysteine desulfurase / selenocysteine lyase: F1611_11105.
* Glutaminyl-tRNA <=> L-Glutamine. ATP + L-Glutamine + tRNA(Gln) <=> AMP + Diphosphate + Glutaminyl-tRNA (R03652, EC 6.1.1.18). Catalysed by glutaminyl-tRNA synthetase: F1611_01830.
* Globoside <=> alpha-D-Galactosyl-(1->4)-beta-D-galactosyl-(1->4)-beta-D-glucosyl-(1<->1)-ceramide. alpha-D-Galactosyl-(1->4)-beta-D-galactosyl-(1->4)-beta-D-glucosyl-(1<->1)-ceramide + N-Acetyl-D-galactosamine <=> Globoside + H2O (R04184, EC 3.2.1.52). Catalysed by hexosaminidase: F1611_08110.
* 2-Methylbut-2-enoyl-CoA <=> (S)-2-Methylbutanoyl-CoA. (S)-2-Methylbutanoyl-CoA + Acceptor <=> 2-Methylbut-2-enoyl-CoA + Reduced acceptor (R03172, EC 1.3.8.1). Catalysed by butyryl-CoA dehydrogenase: F1611_19315.
* N-Acetyl-D-galactosaminyl-(N-acetylneuraminyl)-D-galactosyl-D-glucosylceramide <=> GM3. N-Acetyl-D-galactosaminyl-(N-acetylneuraminyl)-D-galactosyl-D-glucosylceramide + H2O <=> GM3 + N-Acetyl-D-galactosamine (R04586, EC 3.2.1.52). Catalysed by hexosaminidase: F1611_08110.
* 5-Hydroxyindoleacetaldehyde <=> 5-Hydroxyindoleacetate. 5-Hydroxyindoleacetaldehyde + NAD+ + H2O <=> 5-Hydroxyindoleacetate + H+ + NADH (R04903, EC 1.2.1.3). Catalysed by aldehyde dehydrogenase (NAD+): F1611_08400.
* L-Selenocystathionine <=> Selenohomocysteine. L-Selenocystathionine + H2O <=> Selenohomocysteine + Ammonia + Pyruvate (R04941, EC 4.4.1.13). Catalysed by cysteine-S-conjugate beta-lyase: F1611_16755.
* Selenohomocysteine <=> L-Selenomethionine. Selenohomocysteine + 5-Methyltetrahydropteroyltri-L-glutamate <=> L-Selenomethionine + Tetrahydropteroyltri-L-glutamate (R09365, EC 2.1.1.13). Catalysed by 5-methyltetrahydrofolate--homocysteine methyltransferase: metH.
* L-Selenomethionine <=> Selenomethionyl-tRNA(Met). ATP + L-Selenomethionine + tRNA(Met) <=> AMP + Diphosphate + Selenomethionyl-tRNA(Met) (R04773, EC 6.1.1.10). Catalysed by methionyl-tRNA synthetase: metG (F1611_00970).
* GA2 <=> Lactosylceramide. GA2 + H2O <=> Lactosylceramide + N-Acetyl-D-galactosamine (R03492, EC 3.2.1.52). Catalysed by hexosaminidase: F1611_08110.
* trans-3-Chloroacrylic acid <=> trans-3-Chloroallyl aldehyde. trans-3-Chloroallyl aldehyde + H2O <=> trans-3-Chloroacrylic acid + 2 H+ (R05237, EC 1.2.1.3). Catalysed by aldehyde dehydrogenase (NAD+): F1611_08400.
* cis-3-Chloroacrylic acid <=> cis-3-Chloroallyl aldehyde. cis-3-Chloroallyl aldehyde + H2O <=> cis-3-Chloroacrylic acid + 2 H+ (R05238, EC 1.2.1.3). Catalysed by aldehyde dehydrogenase (NAD+): F1611_08400.
* Chloroacetic acid <=> Chloroacetaldehyde. Chloroacetaldehyde + NAD+ + H2O <=> Chloroacetic acid + NADH + H+ (R05286, EC 1.2.1.3). Catalysed by aldehyde dehydrogenase (NAD+): F1611_08400.
* L-Allothreonine <=> Glycine. L-Allothreonine <=> Glycine + Acetaldehyde (R06171, EC 4.1.2.48). Catalysed by threonine aldolase: F1611_09110.
* Linamarin <=> Acetone cyanohydrin. Linamarin + H2O <=> Acetone cyanohydrin + beta-D-Glucose (R10040, EC 3.2.1.21). Catalysed by beta-glucosidase: F1611_00330.
* Propan-2-ol <=> Acetone. Propan-2-ol + NAD+ <=> Acetone + NADH + H+ (R10703, EC 1.1.1.-). Catalysed by alcohol dehydrogenase: F1611_01570.
* L-Allothreonine <=> L-2-Amino-3-oxobutanoic acid. L-Allothreonine + NADP+ <=> L-2-Amino-3-oxobutanoic acid + NADPH + H+ (R10851, EC 1.1.1.381). Catalysed by 3-hydroxy acid dehydrogenase / malonic semialdehyde reductase: F1611_04720.
* (S)-2-Aminobutanoate <=> 2-Oxobutanoate. (S)-2-Aminobutanoate + 2-Oxoglutarate <=> 2-Oxobutanoate + L-Glutamate (R10991, EC 2.6.1.42). Catalysed by branched-chain amino acid aminotransferase: F1611_06820.
* Daidzin <=> Daidzein. Daidzin + H2O <=> Daidzein + beta-D-Glucose (R13051, EC 3.2.1.21). Catalysed by beta-glucosidase: F1611_00330.
* Acyl-[acyl-carrier protein] + Malonyl-[acyl-carrier protein] <=> 3-Oxoacyl-[acyl-carrier protein] + CO2 + Acyl-carrier protein (R02768, EC 2.3.1.179). Catalysed by 3-oxoacyl-[acyl-carrier-protein] synthase II: fabF.

[Other genes on the map]
* atpB (F1611_08650): F0F1 ATP synthase subunit [K02108]
* atpF (F1611_08640): F0F1 ATP synthase subunit [K02109]
* atpE (F1611_08645): ATP synthase F0 subunit [K02110]
* F1611_08630: F0F1 ATP synthase subunit alpha [K02111; EC 7.1.2.2, 7.2.2.1]
* F1611_08660: F0F1 ATP synthase subunit beta [K02112; EC 7.1.2.2, 7.2.2.1]
* F1611_08635: F0F1 ATP synthase subunit delta [K02113]
* atpC (F1611_08655): ATP synthase F1 subunit epsilon [K02114]
* atpG (F1611_08625): ATP synthase F1 subunit gamma [K02115]
* F1611_13210: V-type ATP synthase subunit E [K02121]
* F1611_13180: ATPase [K02123]
* F1611_13175: ATPase [K02124]
* nagB (F1611_12250): glucosamine-6-phosphate deaminase [K02564; EC 3.5.99.6]
* F1611_04220: transpeptidase family protein [K03587; EC 3.4.16.4]
* F1611_10075: NAD(P)/FAD-dependent oxidoreductase [K03885; EC 1.6.5.9]
* F1611_06180: peptidoglycan glycosyltransferase [K05366; EC 2.4.99.28, 3.4.16.4]
* F1611_16485: penicillin-binding protein [K05366; EC 2.4.99.28, 3.4.16.4]
* pbpC (F1611_04705): penicillin-binding protein 1C [K05367; EC 2.4.99.28]
* mrdA (F1611_06625): penicillin-binding protein 2 [K05515; EC 3.4.16.4]
* dacB (F1611_04295): D-alanyl-D-alanine carboxypeptidase/D-alanyl-D-alanine-endopeptidase [K07259; EC 3.4.16.4, 3.4.21.-]

[Modules complete in this genome]
* Lysine biosynthesis, DAP dehydrogenase pathway, aspartate => lysine (M00526)
* Serine biosynthesis, glycerate-3P => serine (M00020)
* Tetrahydrofolate biosynthesis, GTP => THF (M00126)
* Histidine biosynthesis, PRPP => histidine (M00026)
* De novo pyrimidine biosynthesis, glutamine (+ PRPP) => UMP (M00051)
* beta-Oxidation, acyl-CoA synthesis (M00086)
* CMP-KDO biosynthesis, ribulose-5P => CMP-KDO (M00063)
* C1-unit interconversion, prokaryotes (M00140)
* Histidine degradation, histidine => N-formiminoglutamate => glutamate (M00045)
* Glycolysis, core module involving three-carbon compounds (M00002)
* Gluconeogenesis, oxaloacetate => fructose-6P (M00003)
* Pentose phosphate pathway (Pentose phosphate cycle) (M00004)
* PRPP biosynthesis, ribose-5P => PRPP (M00005)
* Pentose phosphate pathway, oxidative phase, glucose-6P => ribulose-5P (M00006)
* Glycolysis (Embden-Meyerhof pathway), glucose => pyruvate (M00001)
* NAD biosynthesis, aspartate => quinolinate => NAD (M00115)
* Pentose phosphate pathway, non-oxidative phase, fructose-6P => ribose-5P (M00007)
* Coenzyme A biosynthesis, pantothenate => CoA (M00120)
* Cobalamin biosynthesis, cobyrinate a,c-diamide => cobalamin (M00122)
* Biotin biosynthesis, pimeloyl-ACP/CoA => biotin (M00123)
* Glycine cleavage system (M00621)
* F-type ATPase, prokaryotes and chloroplasts (M00157)
* Phosphate acetyltransferase-acetate kinase pathway, acetyl-CoA => acetate (M00579)
* Fatty acid biosynthesis, elongation (M00083)
* Pyruvate oxidation, pyruvate => acetyl-CoA (M00307)
* Phosphatidylethanolamine (PE) biosynthesis, PA => PS => PE (M00093)
* CAM (Crassulacean acid metabolism), light (M00169)
* Arginine biosynthesis, ornithine => arginine (M00844)
* dTDP-L-Rha biosynthesis, Glc-1P => dTDP-L-Rha (M00793)
* Lipoic acid biosynthesis, plants and bacteria, octanoyl-ACP => dihydrolipoyl-E2/H (M00881)
* UDP-L-FucNAc biosynthesis, UDP-GlcNAc => UDP-L-FucNAc (M00923)
* Pyridoxal phosphate biosynthesis, R5P + glyceraldehyde-3P + glutamine => pyridoxal-P (M00916)
* Thiamine salvage pathway, HMP/HET => TMP (M00899)
* UDP-GalNAcA biosynthesis, UDP-GlcNAc => UDP-GalNAcA (M01036)
* PreQ1 biosynthesis, GTP => 7-Aminomethyl-7-deazaguanine (M00988)
* UDP-GlcA/GalA biosynthesis, UDP-Glc => UDP-GlcA => UDP-GalA (M00999)
* UDP-ManNAc3NAcA biosynthesis, UDP-GlcNAc => UDP-ManNAc3NAcA (M01035)
* UDP-ManNAcA biosynthesis, UDP-GlcNAc => UDP-ManNAcA (M01014)
* GDP-Man biosynthesis, Fru-6P => GDP-Man (M01000)
